L-glutamine biosynthesis I in an organism or community that the file does not name
Subsystem of TRUNC_100 (petemeng/metagenomics-best-practices), a genome-scale metabolic model of an organism or community that the file does not name. It holds 3 reactions and 1 gene.

reaction | equation | compartment | EC | gene rule | PMID
L-Glutamate:ammonia ligase (ADP-forming) | NH3 + ATP + L-Glutamate -> H+ + ADP + Phosphate + L-Glutamine | cytosol | 6.3.1.2 | TRUNC_100__k141_21924_54 | -
glutamine synthetase, putative | NH3 + ATP + Undecaprenyl-diphospho-N-acetylmuramoyl-(N-acetylglucosamine)-L-alanyl-D-glutamyl-L-lysyl-D-alanyl-D-alanine -> H+ + ADP + Phosphate + Undecaprenyl-diphospho-N-acetylmuramoyl-(N-acetylglucosamine)-L-alanyl-D-glutaminyl-L-lysyl-D-alanyl-D-alanine | cytosol | 6.3.1.2 | TRUNC_100__k141_21924_54 | -
glutamine synthetase, putative | NH3 + ATP + Undecaprenyl-diphospho-N-acetylmuramoyl--N-acetylglucosamine-L-ala-D-glu-meso-2-6-diaminopimeloyl-D-ala-D-ala -> H+ + ADP + Phosphate + Undecaprenyl-diphospho-N-acetylmuramoyl-(N-acetylglucosamine)-L-alanyl-D-glutaminyl-meso-2,6-diaminopimeloyl-D-alanyl-D-alanine | cytosol | 6.3.1.2 | TRUNC_100__k141_21924_54 | -